One subsystem of AGORA2 Lactobacillus brevis DSM 20054, a genome-scale metabolic model of Lactobacillus brevis DSM 20054, version 2.01: 5 reactions and 6 genes.
Reactions are grouped by the subsystem they have in other AGORA2 strains.

1. pyruvatethiamin diphosphate acetaldehydetransferase, EC 2.2.1.6
   proton + Pyruvate + Thiamine diphosphate -> Carbon dioxide + Hydroxy ethyl Thiamin diphosphate  (cytoplasm)
   Genes: FC61_RS11780 or (FC61_RS01070 and FC61_RS01065)

2. 3 hydroxyisobutyrate dehydrogenase, EC 1.1.1.31
   3-hydroxy-2-methylpropanoate + Nicotinamide adenine dinucleotide -> 2-methyl-3-oxopropanoate + proton + Nicotinamide adenine dinucleotide - reduced  (cytoplasm)
   Genes: FC61_RS10090

3. Lipoamide synthase, EC 1.2.4.1
   S-Acetyldihydrolipoamide + Thiamine diphosphate -> Hydroxy ethyl Thiamin diphosphate + lipoamide  (cytoplasm)
   Genes: FC61_RS01065 and FC61_RS01070

4. 2-Methylacetyl-CoA thiolase, EC 2.3.1.16
   2-methylacetoacetyl-CoA(4-) + Coenzyme A -> Acetyl-CoA + Propanoyl-CoA  (cytoplasm)
   Genes: FC61_RS06850

5. methylmalonate-semialdehyde dehydrogenase (propanol), EC 1.2.1.27
   Coenzyme A + Nicotinamide adenine dinucleotide + Propanal -> proton + Nicotinamide adenine dinucleotide - reduced + Propanoyl-CoA  (cytoplasm)
   Genes: FC61_RS03580

Genes: FC61_RS11780, FC61_RS01070, FC61_RS01065, FC61_RS10090, FC61_RS06850, FC61_RS03580

Subsystem: Valine, leucine, and isoleucine metabolism